Sphingolipid metabolism in Yersinia pseudotuberculosis B 6863
Subsystem of AGORA2 Yersinia pseudotuberculosis B 6863, a genome-scale metabolic model of Yersinia pseudotuberculosis B 6863, version 2.01. It holds 9 reactions and 9 genes.

reaction | equation | compartment | EC | gene rule | PMID
N-Acetyl-D-galactosaminyl-(N-acetylneuraminyl)-D-galactosyl-D-glucosylceramide Hydrolase | N-Acetyl-D-galactosaminyl-1,4-beta-N-acetylneuraminyl-2,3-alpha-D- galactosyl-1,4-beta-D-glucosylceramide + H2O <=> N-acetylneuraminate + GA2 | cytosol | - | QZ04_RS14265 or QZ04_RS07045 or WP_012104454.1 | -
(N-Acetylneuraminyl)-D-galactosyl-D-glucosylceramide hydrolase | beta-D-Galactosyl-1,4-beta-D-glucosylceramide + N-acetylneuraminate <=> alpha-N-acetylneuraminosyl-(2->3)-beta-D-galactosyl-(1->4)-beta-D-glucosylceramide(1-) + H2O | cytosol | - | WP_012104454.1 or QZ04_RS07045 or QZ04_RS14265 | -
beta-D-Galactosyl-1,4-beta-D-glucosylceramide galactohydrolase | beta-D-Galactosyl-1,4-beta-D-glucosylceramide + H2O <=> D-Galactose + D-glucosyl-N-acylsphingosine | cytosol | - | QZ04_RS07680 or WP_038824385.1 | -
beta-D-Galactosyl-1,4-beta-D-glucosylceramide galactohydrolase | beta-D-Galactosyl-1,4-beta-D-glucosylceramide + H2O <=> beta D-Galactose + D-glucosyl-N-acylsphingosine | cytosol | - | QZ04_RS07680 or WP_038824385.1 | -
Sialidase, Cytosol (Neu2) | N-acetylneuraminosyl-D-galactosyl-N-acetyl-D-galactosaminyl-(N-acetylneuraminosyl)-D-galactosyl-D-glucosylceramide dianion + H2O => N-acetylneuraminate + ganglioside GM1 | cytosol | - | WP_012104454.1 or QZ04_RS07045 or QZ04_RS14265 | -
S-Adenosyl-L-Methionine:Methylethanolamine Phosphate N-Methyltransferase | N-methylethanolaminium phosphate(1-) + S-Adenosyl-L-methionine <=> Phosphodimethylethanolamine + S-Adenosyl-L-homocysteine + 2 H+ | cytosol | 2.1.1.103 | hemX | -
S-Adenosyl-L-Methionine:Phosphodimethylethanolamine N-Methyltransferase | Phosphodimethylethanolamine + S-Adenosyl-L-methionine <=> S-Adenosyl-L-homocysteine + choline phosphate(1-) | cytosol | 2.1.1.103 | hemX | -
Sphingomyelin Phosphodiesterase | H2O + sphingomyelin betaine => choline phosphate(1-) + N-acylsphingosine + H+ | cytosol | 3.1.4.12 | QZ04_RS02890 or WP_038824844.1 | -
Sphingomyelin Synthase (Homo Sapiens) | N-acylsphingosine + Phosphatidylcholine => diglyceride + sphingomyelin betaine | cytosol | - | arnC | -